molybdenum cofactor biosynthesis in uncultured Faecalibacterium sp.
Subsystem of 259315.0 (lanl/friendlyNets), a genome-scale metabolic model of uncultured Faecalibacterium sp.. It holds 4 reactions and 5 genes.
The model file names no subsystems; reactions are grouped by the subsystem or pathway that their identifiers have in BiGG, VMH, KEGG or MetaCyc, so a group may be only a fragment of its pathway.

- A(H2) + S-Adenosyl-L-methionine + GTP <-> 5'-Deoxyadenosine + an oxidized electron carrier + (8S)-3',8-cyclo-7,8-dihydroguanosine 5'-triphosphate + L-Methionine + H+ in the cytosol. rxn45425_c0 (EC 4.1.99.22), encoded by SCH41236.1.
- H2O + (8S)-3',8-cyclo-7,8-dihydroguanosine 5'-triphosphate <-> 8-amino-2,12,12-trihydroxy-4,4a,5a,6,9,10,11,11a,12,12a-decahydro-[1,3,2]dioxaphosphinino[4',5':5,6]pyrano[3,2-g]pteridine 2-oxide + PPi in the cytosol. rxn45996_c0 (EC 4.6.1.17), encoded by SCH41210.1.
- Molybdopterin + ATP <-> PPi + 5'-O-{[({[(5aR,8R,9aR)-2-amino-4-oxo-6-sulfanyl-7-sulfido-3,5,5a,8,9a,10-hexahydro-4H-pyrano[3,2-g]pteridin-8-yl]methoxy}phosphinato)oxy]phosphinato}adenosine in the cytosol. ATP:molybdopterin adenylyltransferase (EC 2.7.7.75), encoded by SCH41270.1.
- Molybdate + 5'-O-{[({[(5aR,8R,9aR)-2-amino-4-oxo-6-sulfanyl-7-sulfido-3,5,5a,8,9a,10-hexahydro-4H-pyrano[3,2-g]pteridin-8-yl]methoxy}phosphinato)oxy]phosphinato}adenosine + H+ -> Mo-molybdopterin + H2O + AMP in the cytosol. adenylyl-molybdopterin:molybdate molybdate transferase (AMP-forming) (EC 2.10.1.1), encoded by SCH41112.1 or SCH41175.1.